Alanine and aspartate metabolism in Serratia marcescens WW4
Subsystem of AGORA2 Serratia marcescens WW4, a genome-scale metabolic model of Serratia marcescens WW4, version 2.01. It holds 12 reactions and 18 genes.

reaction | equation | compartment | EC | gene rule | PMID
Alanine glyoxylate aminotransferase (irreversible) | L-alanine + glyoxylate -> Glycine + Pyruvate | cytosol | 2.6.1.44 | SMWW4_RS04440 and SMWW4_RS04440 | -
ala-L[c]:3-oxopropanoate aminotransferase | 2-methyl-3-oxopropanoate + L-alanine <-> (S)-3-aminoisobutyric acid + Pyruvate | cytosol | 2.6.1.18 | SMWW4_RS02870 | -
Alanine Racemase | L-alanine <-> D-alanine | cytosol | 5.1.1.1 | SMWW4_RS22310 or SMWW4_RS13920 | -
D-alanine--D-alanine ligase (EC 6.3.2.4) | 2 D-alanine + ATP -> ADP + D-Alanyl-D-alanine + H+ + phosphate | cytosol | 6.3.2.4 | - | -
D-Amino acid dehydrogenase | D-alanine + FAD + H2O -> FADH2 + Ammonium + Pyruvate | cytosol | 1.4.99.1 | SMWW4_RS13925 | -
Argininosuccinate Lyase | N(omega)-(L-Arginino)succinate <-> L-arginine + Fumarate | cytosol | 4.3.2.1 | SMWW4_RS23845 | -
Argininosuccinate Synthase | L-aspartate + ATP + L-citrulline -> AMP + N(omega)-(L-Arginino)succinate + H+ + Diphosphate | cytosol | 6.3.4.5 | SMWW4_RS23850 | -
Asparagine Synthase (Glutamine-Hydrolysing) | L-aspartate + ATP + L-glutamine + H2O -> AMP + L-asparagine + L-glutamate + H+ + Diphosphate | cytosol | 6.3.5.4 | SMWW4_RS06090 | -
L-Asparagine Amidohydrolase / Cyanoamino Acid Metabolism / Nitrogen Metabolism Ec:3.5.1.1 Ec:3.5.1.38 | L-asparagine + H2O -> L-aspartate + Ammonium | cytosol | 3.5.1.38 | SMWW4_RS08575 | -
asparagine synthetase | L-aspartate + ATP + Ammonium -> AMP + L-asparagine + H+ + Diphosphate | cytosol | 6.3.1.1 | SMWW4_RS24425 | -
L-aspartase | L-aspartate -> Fumarate + Ammonium | cytosol | 4.3.1.1 | SMWW4_RS01810 | -
Aspartate Transaminase | 2-Oxoglutarate + L-aspartate <-> L-glutamate + Oxaloacetate | cytosol | 2.6.1.1 | SMWW4_RS10400 or SMWW4_RS06895 or SMWW4_RS17480 or SMWW4_RS17445 or SMWW4_RS08695 or SMWW4_RS23425 or SMWW4_RS23600 | -